One subsystem of iJN1463 (areias03/tmCOM), a genome-scale metabolic model of an organism or community that the file does not name: 25 reactions.
The model file names no subsystems; reactions are grouped by the subsystem or pathway that their identifiers have in BiGG, VMH, KEGG or MetaCyc, so a group may be only a fragment of its pathway.

1. Acyl CoA dehydrogenase  isobutyryl CoA, EC 1.3.99.2
   2 Isobutyryl-CoA + O2 -> 2 2-Methylprop-2-enoyl-CoA + 2 H2O  (cytosol)

2. Dihydroxy-acid dehydratase (2,3-dihydroxy-3-methylbutanoate), EC 4.2.1.9
   (R)-2,3-Dihydroxy-3-methylbutanoate -> 3-Methyl-2-oxobutanoate + H2O  (cytosol)

3. 2-isopropylmalate synthase, EC 2.3.3.13
   3-Methyl-2-oxobutanoate + Acetyl-CoA + H2O -> 3-Carboxy-3-hydroxy-4-methylpentanoate + CoA + H+  (cytosol)

4. 2-isopropylmalate hydratase, EC 4.2.1.33
   2-Isopropylmaleate + H2O <-> 3-Carboxy-3-hydroxy-4-methylpentanoate  (cytosol)

5. Valine dehydrogenase, EC 1.4.1.23, 1.4.1.9
   H2O + NAD+ + L-Valine <-> 3-Methyl-2-oxobutanoate + H+ + NADH + Ammonium  (cytosol)

6. Valine transaminase, EC 2.6.1.42, 2.6.1.6
   2-Oxoglutarate + L-Valine <-> 3-Methyl-2-oxobutanoate + L-Glutamate  (cytosol)

7. Isoleucine transaminase, EC 2.6.1.42
   2-Oxoglutarate + L-Isoleucine <-> (S)-3-Methyl-2-oxopentanoate + L-Glutamate  (cytosol)

8. Valine dehydrogenase
   H2O + L-Isoleucine + NAD+ <-> (S)-3-Methyl-2-oxopentanoate + H+ + NADH + Ammonium  (cytosol)

9. Leucine transaminase, EC 2.6.1.42, 2.6.1.6, 2.6.1.67
   2-Oxoglutarate + L-Leucine <-> 4-Methyl-2-oxopentanoate + L-Glutamate  (cytosol)

10. L leucine dehydrogenase, EC 1.4.1.9
   H2O + L-Leucine + NAD+ <-> 4-Methyl-2-oxopentanoate + H+ + NADH + Ammonium  (cytosol)

11. 3-isopropylmalate dehydrogenase, EC 1.1.1.85
   3-Carboxy-2-hydroxy-4-methylpentanoate + NAD+ -> 3-Carboxy-4-methyl-2-oxopentanoate + H+ + NADH  (cytosol)

12. 2-Oxo-4-methyl-3-carboxypentanoate decarboxylation, EC 1.1.1.85
   3-Carboxy-4-methyl-2-oxopentanoate + H+ -> 4-Methyl-2-oxopentanoate + CO2  (cytosol)

13. 3-isopropylmalate dehydratase, EC 4.2.1.33
   3-Carboxy-2-hydroxy-4-methylpentanoate <-> 2-Isopropylmaleate + H2O  (cytosol)

14. Isovaleryl CoA synthetase
   3-Methylbutanoic acid + ATP C10H12N5O13P3 + CoA -> AMP C10H12N5O7P + Isovaleryl-CoA + Diphosphate  (cytosol)

15. Ketol-acid reductoisomerase (2,3-dihydroxy-3-methylbutanoate), EC 1.1.1.383, 1.1.1.86
   (R)-2,3-Dihydroxy-3-methylbutanoate + NADP+ <-> (S)-2-Acetolactate + H+ + NADPH  (cytosol)

16. Dihydroxy-acid dehydratase (2,3-dihydroxy-3-methylbutanoate), EC 4.2.1.9
   (R)-2,3-Dihydroxy-3-methylbutanoate -> 3-Methyl-2-oxobutanoate + H2O  (cytosol)

17. Valyl-tRNA synthetase, EC 6.1.1.9
   ATP C10H12N5O13P3 + TRNA(Val) + L-Valine -> AMP C10H12N5O7P + Diphosphate + L-Valyl-tRNA(Val)  (cytosol)

18. L-threonine deaminase, EC 4.3.1.19
   L-Threonine -> 2-Oxobutanoate + Ammonium  (cytosol)

19. 2-aceto-2-hydroxybutanoate synthase, EC 2.2.1.6
   2-Oxobutanoate + H+ + Pyruvate -> (S)-2-Aceto-2-hydroxybutanoate + CO2  (cytosol)

20. Ketol-acid reductoisomerase (2-Acetolactate), EC 1.1.1.86
   (S)-2-Aceto-2-hydroxybutanoate + H+ + NADPH <-> (R)-2,3-Dihydroxy-3-methylpentanoate + NADP+  (cytosol)

21. Dihydroxy-acid dehydratase (2,3-dihydroxy-3-methylpentanoate), EC 4.2.1.9
   (R)-2,3-Dihydroxy-3-methylpentanoate -> (S)-3-Methyl-2-oxopentanoate + H2O  (cytosol)

22. 3-hydroxyisobutyryl-CoA hydrolase, EC 3.1.2.4
   (S)-3-Hydroxyisobutyryl-CoA + H2O -> 3-Hydroxy-2-methylpropanoate + CoA + H+  (cytosol)

23. 3-hydroxyisobutyrate dehydrogenase, EC 1.1.1.35
   3-Hydroxy-2-methylpropanoate + NAD+ -> H+ + (S)-Methylmalonate semialdehyde + NADH  (cytosol)

24. L 3 aminoisobutyrate transaminase
   L-Alanine + (S)-Methylmalonate semialdehyde <-> L-3-Amino-isobutanoate + Pyruvate  (cytosol)

25. Acetolactate synthase, EC 2.2.1.6
   H+ + 2 Pyruvate -> (S)-2-Acetolactate + CO2  (cytosol)

Subsystem: Valine, leucine, and isoleucine metabolism